Path2Models BMID000000140727: Lipopolysaccharide biosynthesis
Organism: Aminobacterium colombiense (strain DSM 12261 / ALA-1)
18 reactions and 23 genes.
The model assigns no subsystems; reactions are grouped by the KEGG pathway of their KEGG reaction, so a group may be only a fragment of its pathway. Arrows are two-way because the pipeline did not curate directions.

1. D-glycero-beta-D-manno-heptose-7-phosphate aldose-ketose-isomerase (MNXR4759_i), EC 5.3.1.28
   sedoheptulose 7-phosphate(2-) ⇌ D-glycero-beta-D-manno-heptose 7-phosphate  (intracellular)
   Genes: AMICO_RS06945

2. ATP:D-glycero-beta-D-manno-heptose 7-phosphate 1-phosphotransferase (MNXR2785_i), EC 2.7.1.167
   H(+) + D-glycero-beta-D-manno-heptose 1,7-bisphosphate + ADP ⇌ D-glycero-beta-D-manno-heptose 7-phosphate + ATP  (intracellular)
   Genes: AMICO_RS01900

3. D-glycero-beta-D-manno-heptose 1,7-bisphosphate 7-phosphohydrolase (MNXR2786_i), EC 3.1.3.82
   D-glycero-beta-D-manno-heptose 1,7-bisphosphate + H2O ⇌ D-glycero-beta-D-manno-heptose 1-phosphate + phosphate  (intracellular)
   Genes: AMICO_RS06925

4. ATP:D-glycero-beta-D-manno-heptose 1-phosphate adenylyltransferase (MNXR55602_i), EC 2.7.7.70
   H(+) + D-glycero-beta-D-manno-heptose 1-phosphate + ATP ⇌ diphosphate(3-) + ADP-D-glycero-D-manno-heptose(2-)  (intracellular)
   Genes: AMICO_RS01900

5. CTP:3-deoxy-D-manno-octulosonate cytidylyltransferase (MNXR3174_i), EC 2.7.7.38
   H(+) + diphosphate(3-) + CMP-3-deoxy-D-manno-octulosonate ⇌ CTP(3-) + 3-deoxy-D-manno-octulosonate  (intracellular)
   Genes: kdsB or MetaCyc_GHQ0_1545_MONOMER

6. 3-Deoxy-D-manno-octulosonate-8-phosphate 8-phosphohydrolase (MNXR3175_i), EC 3.1.3.45
   phosphate + 3-deoxy-D-manno-octulosonate ⇌ 8-phosphonato-3-deoxy-D-manno-oct-2-ulosonate(3-) + H2O  (intracellular)
   Genes: AMICO_RS07650 or MetaCyc_GHQ0_1556_MONOMER

7. phosphoenolpyruvate:D-arabinose-5-phosphate C-(1-carboxyvinyl)transferase (phosphate-hydrolysing, 2-carboxy-2-oxoethyl-forming) (MNXR3176_i), EC 2.5.1.55, 4.1.2.16
   D-arabinose 5-phosphate + H2O + phosphoenolpyruvate ⇌ 8-phosphonato-3-deoxy-D-manno-oct-2-ulosonate(3-) + phosphate  (intracellular)
   Genes: kdsA or MetaCyc_GHQ0_1549_MONOMER

8. R05146 (MNXR37169_i), EC 2.3.1.-
   (KDO)2-(lauroyl)-lipid IVA + holo-[acyl-carrier protein] ⇌ a dodecanoyl-[acp] + (KDO)2-lipid IVA  (intracellular)
   Genes: AMICO_RS01335 or AMICO_RS02105

9. CMP-3-deoxy-D-manno-oct-2-ulosonate:(KDO)-lipid IVA 3-deoxy-D-manno-oct-2-ulosonate transferase (MNXR3620_i), EC 2.4.99.13
   H(+) + CMP + (KDO)2-lipid IVA ⇌ (KDO)-lipid IVA + CMP-3-deoxy-D-manno-octulosonate  (intracellular)
   Genes: AMICO_RS07605

10. CMP-3-deoxy-D-manno-oct-2-ulosonate:lipid IVA 3-deoxy-D-manno-oct-2-ulosonate transferase (MNXR3619_i), EC 2.4.99.12
   H(+) + (KDO)-lipid IVA + CMP ⇌ lipid IVA(4-) + CMP-3-deoxy-D-manno-octulosonate  (intracellular)
   Genes: AMICO_RS07605

11. ATP:2,3,2',3'-tetrakis(3-hydroxytetradecanoyl)-D-glucosaminyl-beta-D-1,6-glucosaminyl-alpha-phosphate 4-O'-phosphotransferase (MNXR5010_i), EC 2.7.1.130
   H(+) + lipid IVA(4-) + ADP ⇌ lipid A disaccharide + ATP  (intracellular)
   Genes: lpxK or MetaCyc_GHQ0_1550_MONOMER

12. UDP-2,3-bis(3-hydroxytetradecanoyl)glucosamine:2,3-bis-(3-hydroxytetradecanoyl)-alpha-D-glucosaminyl-1-phosphate 2,3-bis(3-hydroxytetradecanoyl)-glucosaminyltransferase (MNXR55674_i), EC 2.4.1.182
   H(+) + lipid A disaccharide + UDP ⇌ UDP-2,3-bis(3-hydroxytetradecanoyl)-D-glucosamine(2-) + lipid X(2-)  (intracellular)
   Genes: AMICO_RS07630 or lpxB or MetaCyc_GHQ0_1553_MONOMER

13. UDP-2,3-bis[(3R)-3-hydroxymyristoyl]-alpha-D-glucosamine 2,3-bis[(3R)-3-hydroxymyristoyl]-beta-D-glucosaminyl 1-phosphate phosphohydrolase (MNXR5314_i), EC 3.6.1.54
   2 H(+) + lipid X(2-) + UMP(2-) ⇌ UDP-2,3-bis(3-hydroxytetradecanoyl)-D-glucosamine(2-) + H2O  (intracellular)
   Genes: MetaCyc_GHQ0_1336_MONOMER

14. (3R)-3-hydroxymyristoyl-[acyl-carrier protein]:UDP-3-O-[(3R)-3-hydroxymyristoyl]-alpha-D-glucosamine N-acetyltransferase (MNXR36061_i), EC 2.3.1.191
   UDP-2,3-bis(3-hydroxytetradecanoyl)-D-glucosamine(2-) + holo-[acyl-carrier protein] ⇌ (3R)-3-Hydroxytetradecanoyl-[acyl-carrier protein] + UDP-3-O-[(3R)-3-hydroxytetradecanoyl]-D-glucosamine(1-)  (intracellular)
   Genes: lpxD or AMICO_RS09990

15. (R)-3-Hydroxytetradecanoly-[acyl-carrier-protein]:UDP-N-acetyl-glucosamine 3-O-(3-hydroxytetradecanoyl)transferase (MNXR36064_i), EC 2.3.1.129
   UDP-3-O-[(3R)-3-hydroxytetradecanoyl]-N-acetyl-alpha-D-glucosamine + holo-[acyl-carrier protein] ⇌ (3R)-3-Hydroxytetradecanoyl-[acyl-carrier protein] + UDP-N-acetyl-alpha-D-glucosamine(2-)  (intracellular)
   Genes: lpxA

16. UDP-3-O-[(3R)-3-hydroxymyristoyl]-N-acetylglucosamine amidohydrolase (MNXR56025_i), EC 3.5.1.108
   H2O + UDP-3-O-[(3R)-3-hydroxytetradecanoyl]-N-acetyl-alpha-D-glucosamine ⇌ UDP-3-O-[(3R)-3-hydroxytetradecanoyl]-D-glucosamine(1-) + acetate  (intracellular)
   Genes: lpxC or MetaCyc_GHQ0_1559_MONOMER

17. D-glycero-alpha-D-manno-heptose 1,7-bisphosphate 7-phosphohydrolase (MNXR9056_i), EC 3.1.3.83
   H2O + D-glycero-alpha-D-manno-heptose 1,7-bisphosphate ⇌ D-glycero-alpha-D-manno-heptose 1-phosphate + phosphate  (intracellular)
   Genes: AMICO_RS06925

18. D-glycero-alpha-D-manno-heptose 7-phosphate aldose-ketose-isomerase (MNXR19003_i), EC 5.3.1.28
   sedoheptulose 7-phosphate(2-) ⇌ D-glycero-alpha-D-manno-heptose 7-phosphate  (intracellular)
   Genes: AMICO_RS06945